# Biosynthesis of nucleotide sugars - Picosynechococcus sp. PCC 11901
KEGG pathway pip01250
Organism: Picosynechococcus sp. PCC 11901 (Prokaryotes > Bacteria > Cyanobacteriota > Picosynechococcus)
The steps and any description are KEGG's general ones. This genome's genes are matched to them by orthology.
Only part of this genome's gene assignments is listed here.
Class: Pathway map

## UDP-MurNAc biosynthesis, Fru-6P => UDP-MurNAc (module M00995, complete in this genome)
(1) D-Fructose 6-phosphate => D-Glucosamine 6-phosphate. L-Glutamine + D-Fructose 6-phosphate <=> L-Glutamate + D-Glucosamine 6-phosphate (R00768, EC 2.6.1.16). Catalysed by glutamine---fructose-6-phosphate transaminase (isomerizing): glmS (FEK30_09855).
(2) D-Glucosamine 6-phosphate => alpha-D-Glucosamine 1-phosphate. Reaction R02060.
(3) alpha-D-Glucosamine 1-phosphate => N-Acetyl-alpha-D-glucosamine 1-phosphate. Acetyl-CoA + alpha-D-Glucosamine 1-phosphate <=> CoA + N-Acetyl-alpha-D-glucosamine 1-phosphate (R05332, EC 2.3.1.157). Catalysed by bifunctional UDP-N-acetylglucosamine pyrophosphorylase / glucosamine-1-phosphate N-acetyltransferase: glmU (FEK30_02840).
(4) N-Acetyl-alpha-D-glucosamine 1-phosphate => UDP-N-acetyl-alpha-D-glucosamine. UTP + N-Acetyl-alpha-D-glucosamine 1-phosphate <=> Diphosphate + UDP-N-acetyl-alpha-D-glucosamine (R00416, EC 2.7.7.23). Catalysed by bifunctional UDP-N-acetylglucosamine pyrophosphorylase / glucosamine-1-phosphate N-acetyltransferase: glmU.
(5) UDP-N-acetyl-alpha-D-glucosamine => UDP-N-acetyl-3-(1-carboxyvinyl)-D-glucosamine. Phosphoenolpyruvate + UDP-N-acetyl-alpha-D-glucosamine <=> UDP-N-acetyl-3-(1-carboxyvinyl)-D-glucosamine + Orthophosphate (R00660, EC 2.5.1.7). Catalysed by UDP-N-acetylglucosamine 1-carboxyvinyltransferase: murA (FEK30_08840).
(6) UDP-N-acetyl-3-(1-carboxyvinyl)-D-glucosamine => UDP-N-acetylmuramate. UDP-N-acetylmuramate + NAD+ <=> UDP-N-acetyl-3-(1-carboxyvinyl)-D-glucosamine + NADH + H+ (R03191, EC 1.3.1.98). Catalysed by UDP-N-acetylmuramate dehydrogenase: murB (FEK30_04570). Alternatively: UDP-N-acetylmuramate + NADP+ <=> UDP-N-acetyl-3-(1-carboxyvinyl)-D-glucosamine + NADPH + H+ (R03192, EC 1.3.1.98). Catalysed by UDP-N-acetylmuramate dehydrogenase: murB.

## Further reactions
  D-glycero-beta-D-manno-Heptose 1,7-bisphosphate => D-glycero-beta-D-manno-Heptose 1-phosphate. D-glycero-beta-D-manno-Heptose 1,7-bisphosphate + H2O <=> D-glycero-beta-D-manno-Heptose 1-phosphate + Orthophosphate (R05647, EC 3.1.3.82). Catalysed by D-glycero-D-manno-heptose 1,7-bisphosphate phosphatase: FEK30_13850.
  D-Mannose 1-phosphate => GDP-mannose. GTP + D-Mannose 1-phosphate <=> Diphosphate + GDP-mannose (R00885, EC 2.7.7.13). Catalysed by mannose-1-phosphate guanylyltransferase: FEK30_12070.
  GDP-mannose => GDP-4-dehydro-6-deoxy-D-mannose. GDP-mannose <=> GDP-4-dehydro-6-deoxy-D-mannose + H2O (R00888, EC 4.2.1.47). Catalysed by GDPmannose 4,6-dehydratase: gmd (FEK30_02475).
  D-glycero-alpha-D-manno-Heptose 1,7-bisphosphate => D-glycero-alpha-D-manno-Heptose 1-phosphate. D-glycero-alpha-D-manno-Heptose 1,7-bisphosphate + H2O <=> D-glycero-alpha-D-manno-Heptose 1-phosphate + Orthophosphate (R09771, EC 3.1.3.83). Catalysed by D-glycero-D-manno-heptose 1,7-bisphosphate phosphatase: FEK30_13850.
  1,6-Anhydro-N-acetyl-beta-muramate => N-Acetylmuramic acid 6-phosphate. ATP + 1,6-Anhydro-N-acetyl-beta-muramate + H2O <=> ADP + N-Acetylmuramic acid 6-phosphate (R12755, EC 2.7.1.170). Catalysed by anhydro-N-acetylmuramic acid kinase: FEK30_03620.
  alpha-D-Glucose => alpha-D-Glucose 6-phosphate. ATP + alpha-D-Glucose <=> ADP + alpha-D-Glucose 6-phosphate (R01786, EC 2.7.1.2). Catalysed by glucokinase: FEK30_01755.
  UDP-glucose <=> UDP-alpha-D-galactose (R00291, EC 5.1.3.2). Catalysed by UDP-glucose 4-epimerase: galE (FEK30_12910).
  D-Glucose 1-phosphate => ADP-glucose. ATP + D-Glucose 1-phosphate <=> Diphosphate + ADP-glucose (R00948, EC 2.7.7.27). Catalysed by glucose-1-phosphate adenylyltransferase: FEK30_04525.
  alpha-D-Glucose 6-phosphate <=> D-Fructose 6-phosphate (R13199, EC 5.3.1.9). Catalysed by glucose-6-phosphate isomerase: FEK30_09560.
  UDP-glucose => UDP-6-sulfoquinovose. UDP-glucose + Sulfite <=> UDP-6-sulfoquinovose + H2O (R05775, EC 3.13.1.1). Catalysed by UDP-sulfoquinovose synthase: FEK30_08330.
  D-Fructose => D-Fructose 6-phosphate. ATP + D-Fructose <=> ADP + D-Fructose 6-phosphate (R00760, EC 2.7.1.4). Catalysed by fructokinase: FEK30_08540.

## Modules complete in this genome
  UDP-GlcNAc biosynthesis, prokaryotes, Fru-6P => UDP-GlcNAc (M00909)
  UDP-MurNAc biosynthesis, Fru-6P => UDP-MurNAc (M00995)
  GDP-Man biosynthesis, Fru-6P => GDP-Man (M01000)
